One subsystem of 568813.3 (emmamglass/Bacterial_Pathogens_GENRE_Database), a genome-scale metabolic model of Streptococcus suis SC84: 21 reactions and 31 genes.
The model file names no subsystems; reactions are grouped by the subsystem or pathway that their identifiers have in BiGG, VMH, KEGG or MetaCyc, so a group may be only a fragment of its pathway.
Gene identifiers with a prefix, such as gxl:H845_2502, appear to be sequence matches in KEGG and can belong to other species.

1. Isoleucyl-tRNA synthetase, EC 6.1.1.5
   L-Isoleucine + tRNA(Ile) + ATP ⇌ AMP + L-Isoleucyl-tRNA(Ile) + PPi + H+  (cytosol)
   Genes: gxl:H845_2502 or ssb:SSUBM407_0428

2. Glycine:tRNA(Gly) ligase (AMP-forming), EC 6.1.1.14
   Glycine + tRNA(Gly) + ATP ⇌ Glycyl-tRNA(Gly) + PPi + AMP + H+  (cytosol)
   Genes: ssb:SSUBM407_1645 or ssb:SSUBM407_1644

3. L-Phenylalanine:tRNA(Ala) ligase (AMP-forming), EC 6.1.1.20
   tRNA(Phe) + ATP + L-Phenylalanine ⇌ L-Phenylalanyl-tRNA(Phe) + PPi + AMP + H+  (cytosol)
   Genes: ssu:SSU05_1150 or ssi:SSU0997 or spsy:AZE41_08045

4. L-Cysteine:tRNA(Cys) ligase (AMP-forming), EC 6.1.1.16
   tRNA(Cys) + L-Cysteine + ATP ⇌ L-Cysteinyl-tRNA(Cys) + PPi + AMP + H+  (cytosol)
   Genes: mpu:MYPU_1770 or ssb:SSUBM407_1788

5. L-Methionine:tRNAMet ligase (AMP-forming), EC 6.1.1.10
   tRNA(Met) + ATP + L-Methionine ⇌ L-Methionyl-tRNA + PPi + AMP + H+  (cytosol)
   Genes: ssv:SSU98_1261

6. L-Valine:tRNAVal ligase (AMP-forming), EC 6.1.1.9
   tRNA(Val) + ATP + L-Valine ⇌ L-Valyl-tRNA(Val) + PPi + AMP + H+  (cytosol)
   Genes: ssb:SSUBM407_0400

7. L-Serine:tRNA(Ser) ligase (AMP-forming), EC 6.1.1.11
   tRNA(Ser) + ATP + L-Serine ⇌ L-Seryl-tRNA(Ser) + PPi + AMP + 2 H+  (cytosol)
   Genes: ssi:SSU1587

8. Histidyl-tRNA synthetase, EC 6.1.1.21
   L-Histidine + tRNA(His) + ATP ⇌ L-Histidyl-tRNA(His) + PPi + AMP + H+  (cytosol)
   Genes: ssb:SSUBM407_0250

9. L-Tyrosine:tRNA(Tyr) ligase (AMP-forming), EC 6.1.1.1
   tRNA(Tyr) + ATP + L-Tyrosine ⇌ L-Tyrosyl-tRNA(Tyr) + PPi + AMP + H+  (cytosol)
   Genes: mbc:MYB_02065 or ssb:SSUBM407_0115

10. Aspartyl-tRNA synthetase, EC 6.1.1.12, 6.1.1.23
   tRNA(Asp) + ATP + L-Aspartate ⇌ L-Aspartyl-tRNA(Asp) + PPi + AMP + H+  (cytosol)
   Genes: ssu:SSU05_2141

11. Arginyl-tRNA synthetase, EC 6.1.1.19
   tRNA(Arg) + ATP + L-Arginine ⇌ L-Arginyl-tRNA + PPi + AMP + H+  (cytosol)
   Genes: ssb:SSUBM407_1975

12. Asparaginyl-Trna Synthetase, Miotchondrial, EC 6.1.1.22
   tRNA(Asn) + ATP + L-Asparagine ⇌ PPi + AMP + H+ + Asn-tRNA(Asn)  (cytosol)
   Genes: ssv:SSU98_0614

13. Asp-tRNA(Asn):L-glutamine amido-ligase (ADP-forming), EC 6.3.5.6
   Asn-tRNA(Asn) + ADP + Phosphate + L-Glutamate + 2 H+ ⇌ Asp-tRNA(Asn) + H2O + ATP + L-Glutamine  (cytosol)
   Genes: ssb:SSUBM407_0315 or ert:EUR_22340 or ssb:SSUBM407_0314 or ssb:SSUBM407_0313

14. Glu-Trna(Gln):L-Glutamine Amido-Ligase(Adp-Forming), EC 6.3.5.7
   Glu-tRNA(Gln) + H2O + ATP + L-Glutamine ⇌ Gln-tRNA(Gln) + ADP + Phosphate + L-Glutamate + H+  (cytosol)
   Genes: ssb:SSUBM407_0315 or ert:EUR_22340 or ssb:SSUBM407_0314 or ssb:SSUBM407_0313

15. Glutamate-Trna Ligase (Glutamyl-Trna Synthetase) (Glurs), Putative, EC 6.1.1.24
   tRNA(Gln) + ATP + L-Glutamate ⇌ PPi + AMP + Glu-tRNA(Gln)  (cytosol)
   Genes: ssb:SSUBM407_1885

16. L-Lysine:tRNALys ligase (AMP-forming), EC 6.1.1.6
   tRNA(Lys) + ATP + L-Lysine ⇌ L-Lysyl-tRNA + PPi + AMP  (cytosol)
   Genes: ssb:SSUBM407_0526 or ahk:NCTC10172_01115 or sng:SNE_A16900

17. Alanine---Trna Ligase, EC 6.1.1.7
   tRNA(Ala) + ATP + L-Alanine ⇌ L-Alanyl-tRNA + PPi + AMP + H+  (cytosol)
   Genes: ssb:SSUBM407_0713

18. L-Threonine:tRNA(Thr) ligase (AMP-forming), EC 6.1.1.3
   tRNA(Thr) + ATP + L-Threonine ⇌ L-Threonyl-tRNA(Thr) + PPi + AMP + 2 H+  (cytosol)
   Genes: ssu:SSU05_1366

19. L-Tryptophan -tRNA(Trp) ligase (AMP-forming), EC 6.1.1.2
   L-Tryptophan + tRNA(Trp) + ATP ⇌ L-Tryptophanyl-tRNA(Trp) + PPi + AMP + H+  (cytosol)
   Genes: ssb:SSUBM407_2026

20. L-Leucine:tRNA(Leu) ligase (AMP-forming), EC 6.1.1.4
   tRNA(Leu) + ATP + L-Leucine ⇌ L-Leucyl-tRNA + PPi + AMP + H+  (cytosol)
   Genes: ssb:SSUBM407_1933

21. L-Proline:tRNA(Pro) ligase (AMP-forming), EC 6.1.1.15
   tRNA(Pro) + ATP + L-Proline ⇌ L-Prolyl-tRNA(Pro) + PPi + AMP + 2 H+  (cytosol)
   Genes: ssb:SSUBM407_1823

Genes: gxl:H845_2502, ssb:SSUBM407_0428, ssb:SSUBM407_1645, ssb:SSUBM407_1644, ssu:SSU05_1150, ssi:SSU0997, spsy:AZE41_08045, mpu:MYPU_1770, ssb:SSUBM407_1788, ssb:SSUBM407_0315, ert:EUR_22340, ssb:SSUBM407_0314, ssb:SSUBM407_0313, ssv:SSU98_1261, ssb:SSUBM407_0400, ssi:SSU1587, ssb:SSUBM407_0250, mbc:MYB_02065, ssb:SSUBM407_0115, ssu:SSU05_2141, ssb:SSUBM407_1975, ssv:SSU98_0614, ssb:SSUBM407_0526, ahk:NCTC10172_01115, sng:SNE_A16900, ssb:SSUBM407_0713, ssu:SSU05_1366, ssb:SSUBM407_2026, ssb:SSUBM407_1933, ssb:SSUBM407_1823, ssb:SSUBM407_1885

Subsystem: Aminoacyl-tRNA biosynthesis